# Vitamin B6 metabolism - Brachybacterium sp. GU-2
KEGG pathway brac00750
Organism: Brachybacterium sp. GU-2 (Prokaryotes > Bacteria > Actinomycetota > Brachybacterium)
Projected from a reference pathway through KEGG orthologs, so not all of it need apply to this organism.
Class: Metabolism > Metabolism of cofactors and vitamins

[Reactions]
* 2-Oxo-3-hydroxy-4-phosphobutanoate <=> O-Phospho-4-hydroxy-L-threonine. O-Phospho-4-hydroxy-L-threonine + 2-Oxoglutarate <=> 2-Oxo-3-hydroxy-4-phosphobutanoate + L-Glutamate (R05085, EC 2.6.1.52). Catalysed by phosphoserine aminotransferase: serC (RBL05_04880).
* D-Ribose 5-phosphate + D-Glyceraldehyde 3-phosphate + L-Glutamine => Pyridoxal phosphate. D-Ribose 5-phosphate + D-Glyceraldehyde 3-phosphate + L-Glutamine <=> Pyridoxal phosphate + L-Glutamate + 3 H2O + Orthophosphate (R10089, EC 4.3.3.6). Catalysed by pyridoxal 5'-phosphate synthase pdxS subunit: pdxS (RBL05_14985).
* O-Phospho-4-hydroxy-L-threonine => 4-Hydroxy-L-threonine. O-Phospho-4-hydroxy-L-threonine + H2O <=> 4-Hydroxy-L-threonine + Orthophosphate (R05086, EC 4.2.3.1). Catalysed by threonine synthase: thrC (RBL05_08355).
* Pyridoxal => Pyridoxal phosphate. ATP + Pyridoxal <=> ADP + Pyridoxal phosphate (R00174, EC 2.7.1.35). Catalysed by pyridoxine kinase: RBL05_13780.
* Pyridoxine => Pyridoxine phosphate. ATP + Pyridoxine <=> ADP + Pyridoxine phosphate (R01909, EC 2.7.1.35). Catalysed by pyridoxine kinase: RBL05_13780.
* Pyridoxamine => Pyridoxamine phosphate. ATP + Pyridoxamine <=> ADP + Pyridoxamine phosphate (R02493, EC 2.7.1.35). Catalysed by pyridoxine kinase: RBL05_13780.
